One subsystem of Path2Models BMID000000140238, a genome-scale metabolic model of Edwardsiella ictaluri (strain 93-146): 48 reactions and 68 genes.
The model assigns no subsystems; reactions are grouped by the KEGG pathway of their KEGG reaction, so a group may be only a fragment of its pathway. Arrows are two-way because the pipeline did not curate directions.

- D-fructofuranose 1,6-bisphosphate(4-) <-> D-glyceraldehyde 3-phosphate + glycerone phosphate in the intracellular. D-fructose-1,6-bisphosphate D-glyceraldehyde-3-phosphate-lyase (glycerone-phosphate-forming) (EC 4.1.2.13), encoded by NT01EI_1760 or NT01EI_3367 or MetaCyc_GCMY_3338_MONOMER.
- H(+) + NADH(2-) + 3-phosphonato-D-glyceroyl phosphate(4-) <-> D-glyceraldehyde 3-phosphate + NAD(+) + phosphate in the intracellular. D-glyceraldehyde-3-phosphate:NAD+ oxidoreductase (phosphorylating) (EC 1.2.1.12, 1.2.1.13, 1.2.1.59), encoded by NT01EI_1641 or MetaCyc_GCMY_3340_MONOMER.
- glycerone phosphate <-> D-glyceraldehyde 3-phosphate in the intracellular. D-glyceraldehyde-3-phosphate aldose-ketose-isomerase (EC 5.3.1.1), encoded by NT01EI_3785 or MetaCyc_GCMY_3759_MONOMER.
- H(+) + 3-phosphonato-D-glyceroyl phosphate(4-) + NADPH <-> NADP(+) + D-glyceraldehyde 3-phosphate + phosphate in the intracellular. D-glyceraldehyde-3-phosphate:NADP+ oxidoreductase (phosphorylating) (EC 1.2.1.13, 1.2.1.59), encoded by NT01EI_1641.
- 2 H(+) + 3-phospho-D-glycerate + 2 reduced ferredoxin <-> 2 oxidized ferredoxin + H2O + D-glyceraldehyde 3-phosphate in the intracellular. D-glyceraldehyde-3-phosphate:ferredoxin oxidoreductase (EC 1.2.7.5, 1.2.7.6), no gene assigned.
- H(+) + CO(2) + reduced ferredoxin + acetyl-CoA(4-) <-> CoA + oxidized ferredoxin + pyruvate in the intracellular. pyruvate:ferredoxin 2-oxidoreductase (CoA-acetylating) (EC 1.2.7.-, 1.2.7.1), encoded by NT01EI_0758 or NT01EI_0759 or NT01EI_0760 or NT01EI_2463 or NT01EI_3843 or NT01EI_1930.
- H(+) + H(+) + pyruvate + Thiamine diphosphate <-> CO(2) + 2-Hydroxyethyl-ThPP in the intracellular. pyruvate:thiamin diphosphate acetaldehydetransferase (decarboxylating) (EC 1.2.4.1, 2.2.1.6, 4.1.1.1), encoded by NT01EI_0758 or NT01EI_0077 or NT01EI_0078 or NT01EI_0723 or NT01EI_0724 or NT01EI_0759 or NT01EI_0760 or NT01EI_3843 or MetaCyc_GCMY_752_MONOMER.
- H(+) + [Dihydrolipoyllysine-residue acetyltransferase] S-acetyldihydrolipoyllysine + Thiamine diphosphate <-> 2-Hydroxyethyl-ThPP + Enzyme N6-(lipoyl)lysine in the intracellular. R03270 (EC 1.2.4.1), encoded by NT01EI_0758 or NT01EI_0759 or NT01EI_0760 or NT01EI_3843.
- H(+) + NADH(2-) + Enzyme N6-(lipoyl)lysine <-> dihydrolipoylprotein + NAD(+) in the intracellular. enzyme N6-(dihydrolipoyl)lysine:NAD+ oxidoreductase (EC 1.8.1.4), encoded by NT01EI_0760 or NT01EI_3843 or NT01EI_2867 or NT01EI_2868 or NT01EI_0758 or NT01EI_0759.
- dihydrolipoylprotein + acetyl-CoA(4-) <-> CoA + [Dihydrolipoyllysine-residue acetyltransferase] S-acetyldihydrolipoyllysine in the intracellular. acetyl-CoA:enzyme N6-(dihydrolipoyl)lysine S-acetyltransferase (EC 2.3.1.12), encoded by NT01EI_0759 or NT01EI_0758 or NT01EI_0760 or NT01EI_3843.
- H(+) + NADH(2-) + acetaldehyde <-> ethanol + NAD(+) in the intracellular. ethanol:NAD+ oxidoreductase (EC 1.1.1.1, 1.1.1.6, 1.1.1.71, 1.1.1.78), encoded by NT01EI_0882 or NT01EI_1665.
- H(+) + NADPH + acetaldehyde <-> ethanol + NADP(+) in the intracellular. Ethanol:NADP+ oxidoreductase (EC 1.1.1.1, 1.1.1.184, 1.1.1.191, 1.1.1.2, 1.1.1.21, 1.1.1.215, 1.1.1.263, 1.1.1.265, 1.1.1.283, 1.1.1.71, 1.1.1.72, 1.1.1.79, 1.1.1.91), encoded by NT01EI_0882 or NT01EI_1665.
- 2 H(+) + 2 ferrocytochrome c + acetaldehyde <-> 2 ferricytochrome c + ethanol in the intracellular. ethanol:cytochrome c oxidoreductase (EC 1.1.2.8), encoded by NT01EI_0882 or NT01EI_1665.
- 2 H(+) + 2 a reduced cytochrome cL + acetaldehyde <-> ethanol + 2 Cytochrome cL in the intracellular. ethanol:cytochrome c oxidoreductase (EC 1.1.2.7), encoded by NT01EI_0882 or NT01EI_1665.
- H2O + acetaldehyde + NAD(+) <-> 2 H(+) + NADH(2-) + acetate in the intracellular. Acetaldehyde:NAD+ oxidoreductase (EC 1.17.1.4, 1.2.1.18, 1.2.1.19, 1.2.1.21, 1.2.1.22, 1.2.1.24, 1.2.1.28, 1.2.1.3, 1.2.1.31, 1.2.1.32, 1.2.1.36, 1.2.1.39, 1.2.1.41, 1.2.1.46, 1.2.1.47, 1.2.1.48, 1.2.1.5, 1.2.1.69, 1.2.1.8, 1.5.1.12), encoded by MetaCyc_GCMY_2677_MONOMER or MetaCyc_GCMY_3445_MONOMER.
- diphosphate(3-) + AMP + acetyl-CoA(4-) <-> CoA + acetate + ATP in the intracellular. Acetate:CoA ligase (AMP-forming) (EC 6.2.1.1), encoded by NT01EI_0193 or MetaCyc_GCMY_192_MONOMER.
- CoA + acetate + ATP <-> acetyl-CoA(4-) + ADP + phosphate in the intracellular. Acetate:CoA ligase (ADP-forming) (EC 6.2.1.13), encoded by NT01EI_0193 or MetaCyc_GCMY_192_MONOMER.
- H(+) + NADH(2-) + pyruvate <-> (S)-lactate + NAD(+) in the intracellular. (S)-Lactate:NAD+ oxidoreductase (EC 1.1.1.27), encoded by MetaCyc_GCMY_445_MONOMER.
- CO(2) + ADP + phosphoenolpyruvate <-> ATP + oxaloacetate in the intracellular. ATP:oxaloacetate carboxy-lyase (transphosphorylating;phosphoenolpyruvate-forming) (EC 4.1.1.49), encoded by NT01EI_3643 or NT01EI_3850 or MetaCyc_GCMY_3618_MONOMER or MetaCyc_GCMY_3826_MONOMER.
- H(+) + oxaloacetate + GTP <-> CO(2) + GDP(2-) + phosphoenolpyruvate in the intracellular. GTP:oxaloacetate carboxy-lyase (adding GTP;phosphoenolpyruvate-forming) (EC 4.1.1.32), encoded by NT01EI_3643 or NT01EI_3850 or MetaCyc_GCMY_3618_MONOMER or MetaCyc_GCMY_3826_MONOMER.
- H(+) + CO(2) + phosphoenolpyruvate + IDP <-> ITP(3-) + oxaloacetate in the intracellular. ITP:oxaloacetate carboxy-lyase (adding ITP; phosphoenolpyruvate-forming) (EC 4.1.1.32, 4.1.1.49), encoded by NT01EI_3643 or NT01EI_3850.
- pyruvate + ATP <-> H(+) + ADP + phosphoenolpyruvate in the intracellular. ATP:pyruvate 2-O-phosphotransferase (EC 2.7.1.40), encoded by NT01EI_1605 or NT01EI_1846 or NT01EI_3173 or NT01EI_1916 or MetaCyc_GCMY_1588_MONOMER or MetaCyc_GCMY_1825_MONOMER.
- H2O + phosphoenolpyruvate <-> 2-phospho-D-glycerate in the intracellular. 2-phospho-D-glycerate hydro-lyase (phosphoenolpyruvate-forming) (EC 4.2.1.11), encoded by NT01EI_3022 or MetaCyc_GCMY_2998_MONOMER.
- 3-phospho-D-glycerate <-> 2-phospho-D-glycerate in the intracellular. 2-Phospho-D-glycerate 2,3-phosphomutase (EC 5.4.2.1, 5.4.2.4), encoded by NT01EI_0625 or NT01EI_2846 or NT01EI_3819 or MetaCyc_GCMY_618_MONOMER or MetaCyc_GCMY_2822_MONOMER or MetaCyc_GCMY_3793_MONOMER.
- H(+) + D-fructofuranose 1,6-bisphosphate(4-) + ADP <-> ATP + beta-D-fructofuranose 6-phosphate(2-) in the intracellular. ATP:D-fructose-6-phosphate 1-phosphotransferase (EC 2.7.1.11), encoded by NT01EI_1878 or NT01EI_3808 or NT01EI_0441 or NT01EI_3791 or MetaCyc_GCMY_1857_MONOMER or MetaCyc_GCMY_3782_MONOMER.
- H2O + D-fructofuranose 1,6-bisphosphate(4-) <-> beta-D-fructofuranose 6-phosphate(2-) + phosphate in the intracellular. D-Fructose-1,6-bisphosphate 1-phosphohydrolase (EC 3.1.3.11), encoded by NT01EI_0441 or NT01EI_3791 or NT01EI_1878 or NT01EI_3808 or MetaCyc_GCMY_440_MONOMER or MetaCyc_GCMY_3765_MONOMER.
- beta-D-fructofuranose 6-phosphate(2-) <-> alpha-D-glucose 6-phosphate(2-) in the intracellular. alpha-D-Glucose 6-phosphate ketol-isomerase (EC 5.3.1.9), encoded by NT01EI_0210 or MetaCyc_GCMY_209_MONOMER.
- 2 H(+) + alpha-D-glucose 6-phosphate(2-) + Protein histidine <-> D-glucopyranose + Protein N(pi)-phospho-L-histidine in the intracellular. Protein-N(pai)-phosphohistidine:sugar N(pai)-phosphotransferase (EC 2.7.1.69), encoded by NT01EI_1242 or NT01EI_2361.
- 2 H(+) + arbutin 6-phosphate + Protein histidine <-> hydroquinone O-beta-D-glucopyranoside + Protein N(pi)-phospho-L-histidine in the intracellular. Protein-N(pai)-phosphohistidine:sugar N(pai)-phosphotransferase (EC 2.7.1.69), encoded by NT01EI_1242.
- 2 H(+) + salicin-6-phosphate + Protein histidine <-> salicin + Protein N(pi)-phospho-L-histidine in the intracellular. Protein-N(pai)-phosphohistidine:sugar N(pai)-phosphotransferase (EC 2.7.1.69), encoded by NT01EI_1242.
- alpha-D-glucose 6-phosphate(2-) <-> alpha-D-glucose 1-phosphate(2-) in the intracellular. alpha-D-Glucose 1-phosphate 1,6-phosphomutase (EC 5.4.2.10, 5.4.2.2, 5.4.2.5, 5.4.2.6, 5.4.2.8), encoded by NT01EI_2893 or MetaCyc_GCMY_2869_MONOMER.
- H2O + alpha-D-glucose 1-phosphate(2-) <-> phosphate + alpha-D-glucose in the intracellular. alpha-D-glucose-1-phosphate phosphohydrolase (EC 3.1.3.10), encoded by NT01EI_1946.
- beta-D-glucose <-> alpha-D-glucose in the intracellular. D-glucose 1-epimerase (EC 5.1.3.3), encoded by NT01EI_2844 or MetaCyc_GCMY_2820_MONOMER.
- H(+) + alpha-D-glucose 6-phosphate(2-) + ADP <-> ATP + alpha-D-glucose in the intracellular. ATP:alpha-D-glucose 6-phosphotransferase (EC 2.7.1.1, 2.7.1.2), encoded by NT01EI_1269.
- H2O + alpha-D-glucose 6-phosphate(2-) <-> phosphate + alpha-D-glucose in the intracellular. alpha-D-Glucose 6-phosphate phosphohydrolase (EC 3.1.3.9), encoded by NT01EI_1269.
- an oligophosphate + alpha-D-glucose <-> an oligophosphate + alpha-D-glucose 6-phosphate(2-) in the intracellular. Polyphosphate:D-glucose 6-phosphotransferase (EC 2.7.1.63), encoded by NT01EI_1269.
- beta-D-glucose + an oligophosphate <-> an oligophosphate + beta-D-glucose 6-phosphate(2-) in the intracellular. Polyphosphate:D-glucose 6-phosphotransferase (EC 2.7.1.63), encoded by NT01EI_1269.
- beta-D-fructofuranose 6-phosphate(2-) <-> beta-D-glucose 6-phosphate(2-) in the intracellular. D-glucose-6-phosphate aldose-ketose-isomerase (EC 5.3.1.9), encoded by NT01EI_0210 or MetaCyc_GCMY_209_MONOMER.
- H(+) + beta-D-glucose 6-phosphate(2-) + ADP <-> beta-D-glucose + ATP in the intracellular. ATP:beta-D-glucose 6-phosphotransferase (EC 2.7.1.1, 2.7.1.2), encoded by NT01EI_1269 or MetaCyc_GCMY_1253_MONOMER.
- H(+) + AMP + beta-D-glucose 6-phosphate(2-) <-> beta-D-glucose + ADP in the intracellular. ADP:D-glucose 6-phosphotransferase (EC 2.7.1.147), encoded by NT01EI_1269.
- alpha-D-glucose 6-phosphate(2-) <-> beta-D-glucose 6-phosphate(2-) in the intracellular. alpha-D-Glucose 6-phosphate ketol-isomerase (EC 5.1.3.15, 5.3.1.9), encoded by NT01EI_0210 or NT01EI_1640.
- H2O + salicin-6-phosphate <-> salicyl alcohol + beta-D-glucose 6-phosphate(2-) in the intracellular. Salicin 6-phosphate glucohydrolase (EC 3.2.1.86), encoded by MetaCyc_GCMY_3356_MONOMER.
- H2O + arbutin 6-phosphate <-> hydroquinone + beta-D-glucose 6-phosphate(2-) in the intracellular. Arbutin 6-phosphate glucohydrolase (EC 3.2.1.86), encoded by MetaCyc_GCMY_3356_MONOMER.
- H(+) + AMP + alpha-D-glucose 6-phosphate(2-) <-> ADP + alpha-D-glucose in the intracellular. ADP:D-glucose 6-phosphotransferase (EC 2.7.1.147), encoded by NT01EI_1269.
- alpha-D-glucose 1,6-bisphosphate(4-) + alpha-D-glucose <-> 2 alpha-D-glucose 1-phosphate(2-) in the intracellular. D-Glucose-1-phosphate:D-glucose-1-phosphate 6-phosphotransferase (EC 2.7.1.41), encoded by NT01EI_1946.
- H(+) + AMP + D-fructofuranose 1,6-bisphosphate(4-) <-> ADP + beta-D-fructofuranose 6-phosphate(2-) in the intracellular. ADP:D-fructose-6-phosphate 1-phosphotransferase (EC 2.7.1.146), encoded by NT01EI_0441 or NT01EI_1878 or NT01EI_3791 or NT01EI_3808.
- H(+) + 2,3-bisphosphonato-D-glycerate(5-) <-> 3-phosphonato-D-glyceroyl phosphate(4-) in the intracellular. 3-phospho-D-glycerate 1,2-phosphomutase (EC 5.4.2.1, 5.4.2.4), encoded by MetaCyc_GCMY_2822_MONOMER or MetaCyc_GCMY_3793_MONOMER.
- 3-phosphonato-D-glyceroyl phosphate(4-) + ADP <-> 3-phospho-D-glycerate + ATP in the intracellular. ATP:3-phospho-D-glycerate 1-phosphotransferase (EC 2.7.2.3), encoded by NT01EI_3368 or MetaCyc_GCMY_3339_MONOMER.

Genes: NT01EI_1760, NT01EI_3367, MetaCyc_GCMY_3338_MONOMER, NT01EI_0882, NT01EI_1665, NT01EI_0758, NT01EI_0077, NT01EI_0078, NT01EI_0723, NT01EI_0724, NT01EI_0759, NT01EI_0760, NT01EI_3843, MetaCyc_GCMY_752_MONOMER, NT01EI_1605, NT01EI_1846, NT01EI_3173, NT01EI_1916, MetaCyc_GCMY_1588_MONOMER, MetaCyc_GCMY_1825_MONOMER, NT01EI_3022, MetaCyc_GCMY_2998_MONOMER, NT01EI_0625, NT01EI_2846, NT01EI_3819, MetaCyc_GCMY_618_MONOMER, MetaCyc_GCMY_2822_MONOMER, MetaCyc_GCMY_3793_MONOMER, NT01EI_1641, MetaCyc_GCMY_3340_MONOMER, NT01EI_3785, MetaCyc_GCMY_3759_MONOMER, NT01EI_1878, NT01EI_3808, NT01EI_0441, NT01EI_3791, MetaCyc_GCMY_1857_MONOMER, MetaCyc_GCMY_3782_MONOMER, MetaCyc_GCMY_440_MONOMER, MetaCyc_GCMY_3765_MONOMER, NT01EI_1242, NT01EI_2361, NT01EI_0210, MetaCyc_GCMY_209_MONOMER, NT01EI_2893, MetaCyc_GCMY_2869_MONOMER, NT01EI_1269, MetaCyc_GCMY_1253_MONOMER, NT01EI_1640, NT01EI_2844, MetaCyc_GCMY_2820_MONOMER, NT01EI_1946, NT01EI_2867, NT01EI_2868, NT01EI_3368, MetaCyc_GCMY_3339_MONOMER, NT01EI_3643, NT01EI_3850, MetaCyc_GCMY_3618_MONOMER, MetaCyc_GCMY_3826_MONOMER, NT01EI_0193, MetaCyc_GCMY_192_MONOMER, NT01EI_2463, NT01EI_1930, MetaCyc_GCMY_2677_MONOMER, MetaCyc_GCMY_3445_MONOMER, MetaCyc_GCMY_3356_MONOMER, MetaCyc_GCMY_445_MONOMER

Subsystem: Glycolysis / Gluconeogenesis